Pathway: Sulfur cycle - Yersinia ruckeri Big Creek 74 (serotype O2)
KEGG pathway yrb01320
Organism: Yersinia ruckeri Big Creek 74 (serotype O2) (Prokaryotes > Bacteria > Enterobacteria > Yersinia)
Projected from a reference pathway through KEGG orthologs, so not all of it need apply to this organism.
Class: Pathway map

Assimilatory sulfate reduction, sulfate => H2S (module M00176, complete in this genome):
1. Sulfate => Adenylyl sulfate. ATP + Sulfate <=> Diphosphate + Adenylyl sulfate (R00529, EC 2.7.7.4). Catalysed by sulfate adenylyltransferase subunit 1: cysN (UGYR_13535); sulfate adenylyltransferase subunit 2: UGYR_13530.
2. Adenylyl sulfate => 3'-Phosphoadenylyl sulfate. ATP + Adenylyl sulfate <=> ADP + 3'-Phosphoadenylyl sulfate (R00509, EC 2.7.1.25). Catalysed by adenylylsulfate kinase: UGYR_13540.
3. 3'-Phosphoadenylyl sulfate => Sulfite. Thioredoxin + 3'-Phosphoadenylyl sulfate <=> Thioredoxin disulfide + Sulfite + Adenosine 3',5'-bisphosphate (R02021, EC 1.8.4.8). Catalysed by phosphoadenosine phosphosulfate reductase: UGYR_13505.
4. Sulfite => Hydrogen sulfide. Hydrogen sulfide + 3 NADP+ + 3 H2O <=> Sulfite + 3 NADPH + 3 H+ (R00858, EC 1.8.1.2). Catalysed by sulfite reductase (NADPH) flavoprotein alpha-component: cysJ (UGYR_13495); sulfite reductase (NADPH) hemoprotein beta-component: UGYR_13500.

Further reactions:
  Hydrogen sulfide => L-Cysteine. O-Acetyl-L-serine + Hydrogen sulfide <=> L-Cysteine + Acetate (R00897, EC 2.5.1.47). Catalysed by cysteine synthase: UGYR_05315, UGYR_11205, UGYR_14580.

Modules complete in this genome:
  Cysteine biosynthesis, serine => cysteine (M00021)
  Assimilatory sulfate reduction, sulfate => H2S (M00176)
